Streptomycin biosynthesis in Fusarium graminearum
Subsystem of Fusarium_graminearum_carvefungi_after_stoichiometry_correction (JorgeAEP/JorgeEspejel_MasterThesis), a genome-scale metabolic model of Fusarium graminearum. It holds 3 reactions and 3 genes.
The model file names no subsystems; reactions are grouped by the subsystem or pathway that their identifiers have in BiGG, VMH, KEGG or MetaCyc, so a group may be only a fragment of its pathway.

reaction | equation | compartment | EC | gene rule | PMID
UF02243_C: 1D-myo-inositol-3-phosphate lyase (isomerizing) (5.5.1.4) | alpha-D-glucose 6-phosphate(2-) -> 1D-myo-inositol 1-phosphate | cytosol | 5.5.1.4 | XP_011318847.1 | -
UF02244_C: 1D-myo-inositol-3-phosphate lyase (isomerizing) (5.5.1.4) | alpha-D-glucose 6-phosphate(2-) -> 1D-myo-inositol 3-phosphate | cytosol | 5.5.1.4 | XP_011318847.1 | -
UF01630_C: 1D-myo-inositol 3-phosphate phosphohydrolase (3.1.3.25) | water + 1D-myo-inositol 3-phosphate -> myo-Inositol + hydrogenphosphate | cytosol | 3.1.3.25 | XP_011324277.1 or XP_011317827.1 | -

Genes: XP_011324277.1, XP_011317827.1, XP_011318847.1